Reactions with no subsystem in Saccharomyces cerevisiae S288C (part 38 of 121)
Subsystem of pcSecYeast_NG (edkerk/pcSecYeastSpecies), a genome-scale metabolic model of Saccharomyces cerevisiae S288C. It holds 21536 reactions and 874 genes.

8506. r_YLR299W_subunit_degradation
   830 H2O + 830 ATP + YLR299W_subunit => 830 H+ + 830 phosphate + 36 L-glutamate + 21 L-methionine + 40 L-alanine + 13 L-glutamine + 830 ADP + 46 L-aspartate + 51 L-glycine + 25 L-arginine + 34 L-asparagine + 55 L-serine + 4 L-cysteine + 17 L-histidine + 37 L-isoleucine + 30 L-proline + 31 L-threonine + 11 L-tryptophan + 18 L-tyrosine + 66 L-leucine + 37 L-lysine + 25 L-phenylalanine + 43 L-valine  (cytoplasm)

8507. YLR299W M8 GLNG Golgi N linked glycosylation I sec ManI complex
   18 H2O + YLR299W_M8 => 18 D-mannose + YLR299W_M8_M5  (Golgi)

8508. YLR299W M8 GLNG Golgi N linked glycosylation II sec ManII complex
   6 H2O + YLR299W_M8_M5 => 6 D-mannose + YLR299W_M8_M3  (Golgi)

8509. YLR299W M8 GLNG Golgi N linked glycosylation III sec GnTI complex
   6 UDP-N-acetyl-alpha-D-glucosamine + YLR299W_M8_M3 => 6 H+ + 6 UDP + YLR299W_M8_GNG_M3GNA3  (Golgi)

8510. YLR299W M8 GLNG Golgi N linked glycosylation II sec GnTII complex
   6 UDP-N-acetyl-alpha-D-glucosamine + YLR299W_M8_GNG_M3GNA3 => 6 H+ + 6 UDP + YLR299W_M8_GNG_M3GNA4  (Golgi)

8511. YLR299W M8 GLNG Golgi N linked glycosylation II sec GalT complex
   12 UDP-D-galactose + YLR299W_M8_GNG_M3GNA4 => 12 UDP + YLR299W_M8_GNG_M3GNA4G2  (Golgi)

8512. YLR299W M8 GLNG Golgi N linked glycosylation II sec SiaT complex
   12 CMP-N-acetylneuraminate + YLR299W_M8_GNG_M3GNA4G2 => 12 CMP + YLR299W_M8_GNG_M3GNA4G2S2  (Golgi)

8513. YLR299W_M8_GNG_M3GNA4G2S2 Mature
   YLR299W_M8_GNG_M3GNA4G2S2 => YLR299W_M8_GNG_M3GNA4G2S2_mature  (Golgi)

8514. YLR300W_degradation_misfolding_c
   YLR300W_misfolding => YLR300W_subunit  (cytoplasm)

8515. r_YLR300W_subunit_degradation
   557 H2O + 557 ATP + YLR300W_subunit => 557 H+ + 557 phosphate + 27 L-glutamate + 6 L-methionine + 26 L-alanine + 19 L-glutamine + 557 ADP + 38 L-aspartate + 31 L-glycine + 17 L-arginine + 28 L-asparagine + 29 L-serine + 7 L-cysteine + 11 L-histidine + 25 L-isoleucine + 16 L-proline + 19 L-threonine + 15 L-tryptophan + 27 L-tyrosine + 34 L-leucine + 16 L-lysine + 18 L-phenylalanine + 21 L-valine  (cytoplasm)

8516. YLR300W M8 GLNG Golgi N linked glycosylation I sec ManI complex
   6 H2O + YLR300W_M8 => 6 D-mannose + YLR300W_M8_M5  (Golgi)

8517. YLR300W M8 GLNG Golgi N linked glycosylation II sec ManII complex
   2 H2O + YLR300W_M8_M5 => 2 D-mannose + YLR300W_M8_M3  (Golgi)

8518. YLR300W M8 GLNG Golgi N linked glycosylation III sec GnTI complex
   2 UDP-N-acetyl-alpha-D-glucosamine + YLR300W_M8_M3 => 2 H+ + 2 UDP + YLR300W_M8_GNG_M3GNA3  (Golgi)

8519. YLR300W M8 GLNG Golgi N linked glycosylation II sec GnTII complex
   2 UDP-N-acetyl-alpha-D-glucosamine + YLR300W_M8_GNG_M3GNA3 => 2 H+ + 2 UDP + YLR300W_M8_GNG_M3GNA4  (Golgi)

8520. YLR300W M8 GLNG Golgi N linked glycosylation II sec GalT complex
   4 UDP-D-galactose + YLR300W_M8_GNG_M3GNA4 => 4 UDP + YLR300W_M8_GNG_M3GNA4G2  (Golgi)

8521. YLR300W M8 GLNG Golgi N linked glycosylation II sec SiaT complex
   4 CMP-N-acetylneuraminate + YLR300W_M8_GNG_M3GNA4G2 => 4 CMP + YLR300W_M8_GNG_M3GNA4G2S2  (Golgi)

8522. YLR300W_M8_GNG_M3GNA4G2S2 Mature
   YLR300W_M8_GNG_M3GNA4G2S2 => YLR300W_M8_GNG_M3GNA4G2S2_mature  (Golgi)

8523. YLR305C ERAD misfold sec Kar2p complex
   48 H2O + 48 ATP + YLR305C => 48 H+ + 48 phosphate + 48 ADP + YLR305C_misf  (endoplasmic reticulum)

8524. YLR305C_ERAD2B
   YLR305C_misf => YLR305C_misf_G1  (endoplasmic reticulum)

8525. YLR305C_ER no real function3
   YLR305C_misf_G1 => YLR305C_misf_G2  (endoplasmic reticulum)

8526. YLR305C_ER no real function4
   YLR305C_misf_G2 => YLR305C_misf_G3  (endoplasmic reticulum)

8527. YLR305C_GPImisfoldII
   YLR305C_misf_G3 => YLR305C_misf_G4  (endoplasmic reticulum)

8528. YLR305C_Survaliancecplx formation of misfoled protein_Yos9p_Hrd3p_Hrd1p_Usa1p_Der1p
   YLR305C_misf_G4 => YLR305C_misf_G5  (endoplasmic reticulum)

8529. YLR305C_cycle_accumulation
   YLR305C_misf => YLR305C_misf2  (endoplasmic reticulum)

8530. YLR305C cycle accumulation sec acc kar2p complex
   480 H2O + 480 ATP + YLR305C_misf2 => 480 H+ + 480 phosphate + 480 ADP + YLR305C_misfolding_acc  (endoplasmic reticulum)

8531. YLR305C ERAD sec Dsk2p Rad23p Uba1p complex
   YLR305C_misf_G6 => YLR305C_misfolding  (cytoplasm)

8532. YLR305C_degradation_misfolding_c
   YLR305C_misfolding => YLR305C_subunit  (cytoplasm)

8533. r_YLR305C_subunit_degradation
   2470 H2O + 2470 ATP + YLR305C_subunit => 2470 H+ + 2470 phosphate + 104 L-glutamate + 36 L-methionine + 121 L-alanine + 66 L-glutamine + 2470 ADP + 99 L-aspartate + 80 L-glycine + 75 L-arginine + 90 L-asparagine + 177 L-serine + 28 L-cysteine + 44 L-histidine + 147 L-isoleucine + 71 L-proline + 123 L-threonine + 16 L-tryptophan + 69 L-tyrosine + 227 L-leucine + 127 L-lysine + 107 L-phenylalanine + 94 L-valine  (cytoplasm)

8534. YLR305C_s_COPII_normal_ERGL1A_sec_Sec12p_Sar1p_Sec23p_Sec24p_Erv29p_Bet1p_Bos1p_complex Pre budding complex forming for soluble proteins
   H2O + GTP + YLR305C => H+ + phosphate + GDP + YLR305C_COP_coated  (endoplasmic reticulum)

8535. YLR305C Mature
   YLR305C => YLR305C_mature  (Golgi)

8536. YLR307W_degradation_misfolding_c
   YLR307W_misfolding => YLR307W_subunit  (cytoplasm)

8537. r_YLR307W_subunit_degradation
   360 H2O + 360 ATP + YLR307W_subunit => 360 H+ + 360 phosphate + 21 L-glutamate + 5 L-methionine + 12 L-alanine + 9 L-glutamine + 360 ADP + 23 L-aspartate + 16 L-glycine + 13 L-arginine + 12 L-asparagine + 11 L-serine + 6 L-cysteine + 6 L-histidine + 24 L-isoleucine + 16 L-proline + 23 L-threonine + 8 L-tryptophan + 11 L-tyrosine + 24 L-leucine + 12 L-lysine + 13 L-phenylalanine + 13 L-valine  (cytoplasm)

8538. YLR307W M8 GLNG Golgi N linked glycosylation I sec ManI complex
   12 H2O + YLR307W_M8 => 12 D-mannose + YLR307W_M8_M5  (Golgi)

8539. YLR307W M8 GLNG Golgi N linked glycosylation II sec ManII complex
   4 H2O + YLR307W_M8_M5 => 4 D-mannose + YLR307W_M8_M3  (Golgi)

8540. YLR307W M8 GLNG Golgi N linked glycosylation III sec GnTI complex
   4 UDP-N-acetyl-alpha-D-glucosamine + YLR307W_M8_M3 => 4 H+ + 4 UDP + YLR307W_M8_GNG_M3GNA3  (Golgi)

8541. YLR307W M8 GLNG Golgi N linked glycosylation II sec GnTII complex
   4 UDP-N-acetyl-alpha-D-glucosamine + YLR307W_M8_GNG_M3GNA3 => 4 H+ + 4 UDP + YLR307W_M8_GNG_M3GNA4  (Golgi)

8542. YLR307W M8 GLNG Golgi N linked glycosylation II sec GalT complex
   8 UDP-D-galactose + YLR307W_M8_GNG_M3GNA4 => 8 UDP + YLR307W_M8_GNG_M3GNA4G2  (Golgi)

8543. YLR307W M8 GLNG Golgi N linked glycosylation II sec SiaT complex
   8 CMP-N-acetylneuraminate + YLR307W_M8_GNG_M3GNA4G2 => 8 CMP + YLR307W_M8_GNG_M3GNA4G2S2  (Golgi)

8544. YLR307W_M8_GNG_M3GNA4G2S2 Mature
   YLR307W_M8_GNG_M3GNA4G2S2 => YLR307W_M8_GNG_M3GNA4G2S2_mature  (Golgi)

8545. YLR308W_degradation_misfolding_c
   YLR308W_misfolding => YLR308W_subunit  (cytoplasm)

8546. r_YLR308W_subunit_degradation
   373 H2O + 373 ATP + YLR308W_subunit => 373 H+ + 373 phosphate + 14 L-glutamate + 3 L-methionine + 11 L-alanine + 14 L-glutamine + 373 ADP + 27 L-aspartate + 15 L-glycine + 9 L-arginine + 15 L-asparagine + 21 L-serine + 6 L-cysteine + 13 L-histidine + 22 L-isoleucine + 15 L-proline + 19 L-threonine + 9 L-tryptophan + 8 L-tyrosine + 24 L-leucine + 15 L-lysine + 14 L-phenylalanine + 14 L-valine  (cytoplasm)

8547. YLR308W M8 GLNG Golgi N linked glycosylation I sec ManI complex
   15 H2O + YLR308W_M8 => 15 D-mannose + YLR308W_M8_M5  (Golgi)

8548. YLR308W M8 GLNG Golgi N linked glycosylation II sec ManII complex
   5 H2O + YLR308W_M8_M5 => 5 D-mannose + YLR308W_M8_M3  (Golgi)

8549. YLR308W M8 GLNG Golgi N linked glycosylation III sec GnTI complex
   5 UDP-N-acetyl-alpha-D-glucosamine + YLR308W_M8_M3 => 5 H+ + 5 UDP + YLR308W_M8_GNG_M3GNA3  (Golgi)

8550. YLR308W M8 GLNG Golgi N linked glycosylation II sec GnTII complex
   5 UDP-N-acetyl-alpha-D-glucosamine + YLR308W_M8_GNG_M3GNA3 => 5 H+ + 5 UDP + YLR308W_M8_GNG_M3GNA4  (Golgi)

8551. YLR308W M8 GLNG Golgi N linked glycosylation II sec GalT complex
   10 UDP-D-galactose + YLR308W_M8_GNG_M3GNA4 => 10 UDP + YLR308W_M8_GNG_M3GNA4G2  (Golgi)

8552. YLR308W M8 GLNG Golgi N linked glycosylation II sec SiaT complex
   10 CMP-N-acetylneuraminate + YLR308W_M8_GNG_M3GNA4G2 => 10 CMP + YLR308W_M8_GNG_M3GNA4G2S2  (Golgi)

8553. YLR308W_M8_GNG_M3GNA4G2S2 Mature
   YLR308W_M8_GNG_M3GNA4G2S2 => YLR308W_M8_GNG_M3GNA4G2S2_mature  (Golgi)

8554. YLR328W folding into n
   YLR328W_peptide => YLR328W_folding  (nucleus)

8555. YLR328W Misfolding
   YLR328W_folding => YLR328W_misfolding  (nucleus)

8556. YLR328W Misfolding
   YLR328W_misfolding => YLR328W_subunit  (nucleus)

8557. YLR342W folding into m
   YLR342W_peptide => YLR342W_folding  (mitochondrion)

8558. YLR342W Misfolding
   YLR342W_folding => YLR342W_misfolding  (mitochondrion)

8559. YLR342W Misfolding
   YLR342W_misfolding => YLR342W_subunit  (mitochondrion)

8560. YLR348C folding into m
   YLR348C_peptide => YLR348C_folding  (mitochondrion)

8561. YLR348C Misfolding
   YLR348C_folding => YLR348C_misfolding  (mitochondrion)

8562. YLR348C Misfolding
   YLR348C_misfolding => YLR348C_subunit  (mitochondrion)

8563. YLR354C folding into n
   YLR354C_peptide => YLR354C_folding  (nucleus)

8564. YLR354C Misfolding
   YLR354C_folding => YLR354C_misfolding  (nucleus)

8565. YLR354C Misfolding
   YLR354C_misfolding => YLR354C_subunit  (nucleus)

8566. YLR355C folding into m
   YLR355C_peptide => YLR355C_folding  (mitochondrion)

8567. YLR355C Misfolding
   YLR355C_folding => YLR355C_misfolding  (mitochondrion)

8568. YLR355C Misfolding
   YLR355C_misfolding => YLR355C_subunit  (mitochondrion)

8569. YLR372W ERAD misfold sec Kar2p complex
   9 H2O + 9 ATP + YLR372W => 9 H+ + 9 phosphate + 9 ADP + YLR372W_misf  (endoplasmic reticulum)

8570. YLR372W_ERAD2B
   YLR372W_misf => YLR372W_misf_G1  (endoplasmic reticulum)

8571. YLR372W_ER no real function3
   YLR372W_misf_G1 => YLR372W_misf_G2  (endoplasmic reticulum)

8572. YLR372W_ER no real function4
   YLR372W_misf_G2 => YLR372W_misf_G3  (endoplasmic reticulum)

8573. YLR372W_GPImisfoldII
   YLR372W_misf_G3 => YLR372W_misf_G4  (endoplasmic reticulum)

8574. YLR372W sec Cue1p Ubc6p Ubc7p Hrd1p Hrd3p Der1p complex
   YLR372W_misf_G4 => YLR372W_misf_G5  (endoplasmic reticulum)

8575. YLR372W_ERADM2_sec_Cue1p_Ubc6p_Ubc7p_Doa10p_complex
   YLR372W_misf_G4 => YLR372W_misf_G5  (endoplasmic reticulum)

8576. YLR372W_cycle_accumulation
   YLR372W_misf => YLR372W_misf2  (endoplasmic reticulum)

8577. YLR372W cycle accumulation sec acc kar2p complex
   90 H2O + 90 ATP + YLR372W_misf2 => 90 H+ + 90 phosphate + 90 ADP + YLR372W_misfolding_acc  (endoplasmic reticulum)

8578. YLR372W ERAD sec Dsk2p Rad23p Uba1p complex
   YLR372W_misf_G6 => YLR372W_misfolding  (cytoplasm)

8579. YLR372W_degradation_misfolding_c
   YLR372W_misfolding => YLR372W_subunit  (cytoplasm)

8580. r_YLR372W_subunit_degradation
   448 H2O + 448 ATP + YLR372W_subunit => 448 H+ + 448 phosphate + 12 L-glutamate + 5 L-methionine + 21 L-alanine + 11 L-glutamine + 448 ADP + 4 L-aspartate + 19 L-glycine + 7 L-arginine + 12 L-asparagine + 30 L-serine + 5 L-cysteine + 10 L-histidine + 27 L-isoleucine + 8 L-proline + 23 L-threonine + 8 L-tryptophan + 24 L-tyrosine + 44 L-leucine + 22 L-lysine + 26 L-phenylalanine + 28 L-valine  (cytoplasm)

8581. YLR372W_COPII_TransM_ERGL1B_sec_Sec12p_Sar1p_Sec23p_Sec24p_Bet1p_Bos1p_complex Pre budding complex forming for soluble proteins
   H2O + GTP + YLR372W => H+ + phosphate + GDP + YLR372W_COP_coated  (endoplasmic reticulum)

8582. YLR372W Mature
   YLR372W => YLR372W_mature  (Golgi)

8583. YLR372W_mature_GLER3_final demand
   YLR372W_mature => YLR372W_folding  (endoplasmic reticulum)

8584. YLR382C folding into m
   YLR382C_peptide => YLR382C_folding  (mitochondrion)

8585. YLR382C Misfolding
   YLR382C_folding => YLR382C_misfolding  (mitochondrion)

8586. YLR382C Misfolding
   YLR382C_misfolding => YLR382C_subunit  (mitochondrion)

8587. YLR386W ERAD misfold sec Kar2p complex
   22 H2O + 22 ATP + YLR386W => 22 H+ + 22 phosphate + 22 ADP + YLR386W_misf  (endoplasmic reticulum)

8588. YLR386W_ERAD2B
   YLR386W_misf => YLR386W_misf_G1  (endoplasmic reticulum)

8589. YLR386W_ER no real function3
   YLR386W_misf_G1 => YLR386W_misf_G2  (endoplasmic reticulum)

8590. YLR386W_ER no real function4
   YLR386W_misf_G2 => YLR386W_misf_G3  (endoplasmic reticulum)

8591. YLR386W_GPImisfoldII
   YLR386W_misf_G3 => YLR386W_misf_G4  (endoplasmic reticulum)

8592. YLR386W_Survaliancecplx formation of misfoled protein_Yos9p_Hrd3p_Hrd1p_Usa1p_Der1p
   YLR386W_misf_G4 => YLR386W_misf_G5  (endoplasmic reticulum)

8593. YLR386W_cycle_accumulation
   YLR386W_misf => YLR386W_misf2  (endoplasmic reticulum)

8594. YLR386W cycle accumulation sec acc kar2p complex
   220 H2O + 220 ATP + YLR386W_misf2 => 220 H+ + 220 phosphate + 220 ADP + YLR386W_misfolding_acc  (endoplasmic reticulum)

8595. YLR386W ERAD sec Dsk2p Rad23p Uba1p complex
   YLR386W_misf_G6 => YLR386W_misfolding  (cytoplasm)

8596. YLR386W_degradation_misfolding_c
   YLR386W_misfolding => YLR386W_subunit  (cytoplasm)

8597. r_YLR386W_subunit_degradation
   1144 H2O + 1144 ATP + YLR386W_subunit => 1144 H+ + 1144 phosphate + 56 L-glutamate + 21 L-methionine + 46 L-alanine + 36 L-glutamine + 1144 ADP + 59 L-aspartate + 31 L-glycine + 37 L-arginine + 56 L-asparagine + 81 L-serine + 13 L-cysteine + 15 L-histidine + 68 L-isoleucine + 31 L-proline + 40 L-threonine + 5 L-tryptophan + 28 L-tyrosine + 125 L-leucine + 56 L-lysine + 34 L-phenylalanine + 43 L-valine  (cytoplasm)

8598. YLR386W_s_COPII_normal_ERGL1A_sec_Sec12p_Sar1p_Sec23p_Sec24p_Erv29p_Bet1p_Bos1p_complex Pre budding complex forming for soluble proteins
   H2O + GTP + YLR386W => H+ + phosphate + GDP + YLR386W_COP_coated  (endoplasmic reticulum)

8599. YLR386W Mature
   YLR386W => YLR386W_mature  (Golgi)

8600. YLR393W folding into m
   YLR393W_peptide => YLR393W_folding  (mitochondrion)

8601. YLR393W Misfolding
   YLR393W_folding => YLR393W_misfolding  (mitochondrion)

8602. YLR393W Misfolding
   YLR393W_misfolding => YLR393W_subunit  (mitochondrion)

8603. YLR395C folding into m
   YLR395C_peptide => YLR395C_folding  (mitochondrion)

8604. YLR395C Misfolding
   YLR395C_folding => YLR395C_misfolding  (mitochondrion)

8605. YLR395C Misfolding
   YLR395C_misfolding => YLR395C_subunit  (mitochondrion)

8606. YLR420W folding into n
   YLR420W_peptide => YLR420W_folding  (nucleus)

8607. YLR420W Misfolding
   YLR420W_folding => YLR420W_misfolding  (nucleus)

8608. YLR420W Misfolding
   YLR420W_misfolding => YLR420W_subunit  (nucleus)

8609. YLR447C ERAD misfold sec Kar2p complex
   9 H2O + 9 ATP + YLR447C => 9 H+ + 9 phosphate + 9 ADP + YLR447C_misf  (endoplasmic reticulum)

8610. YLR447C_ERAD2B
   YLR447C_misf => YLR447C_misf_G1  (endoplasmic reticulum)

8611. YLR447C_ER no real function3
   YLR447C_misf_G1 => YLR447C_misf_G2  (endoplasmic reticulum)

8612. YLR447C_ER no real function4
   YLR447C_misf_G2 => YLR447C_misf_G3  (endoplasmic reticulum)

8613. YLR447C_GPImisfoldII
   YLR447C_misf_G3 => YLR447C_misf_G4  (endoplasmic reticulum)

8614. YLR447C_Survaliancecplx formation of misfoled protein_Yos9p_Hrd3p_Hrd1p_Usa1p_Der1p
   YLR447C_misf_G4 => YLR447C_misf_G5  (endoplasmic reticulum)

8615. YLR447C_cycle_accumulation
   YLR447C_misf => YLR447C_misf2  (endoplasmic reticulum)

8616. YLR447C cycle accumulation sec acc kar2p complex
   90 H2O + 90 ATP + YLR447C_misf2 => 90 H+ + 90 phosphate + 90 ADP + YLR447C_misfolding_acc  (endoplasmic reticulum)

8617. YLR447C ERAD sec Dsk2p Rad23p Uba1p complex
   YLR447C_misf_G6 => YLR447C_misfolding  (cytoplasm)

8618. YLR447C_degradation_misfolding_c
   YLR447C_misfolding => YLR447C_subunit  (cytoplasm)

8619. r_YLR447C_subunit_degradation
   448 H2O + 448 ATP + YLR447C_subunit => 448 H+ + 448 phosphate + 28 L-glutamate + 9 L-methionine + 20 L-alanine + 16 L-glutamine + 448 ADP + 24 L-aspartate + 16 L-glycine + 15 L-arginine + 22 L-asparagine + 24 L-serine + 6 L-cysteine + 5 L-histidine + 24 L-isoleucine + 9 L-proline + 22 L-threonine + 4 L-tryptophan + 21 L-tyrosine + 38 L-leucine + 12 L-lysine + 17 L-phenylalanine + 14 L-valine  (cytoplasm)

8620. YLR447C_s_COPII_normal_ERGL1A_sec_Sec12p_Sar1p_Sec23p_Sec24p_Erv29p_Bet1p_Bos1p_complex Pre budding complex forming for soluble proteins
   H2O + GTP + YLR447C => H+ + phosphate + GDP + YLR447C_COP_coated  (endoplasmic reticulum)

8621. YLR447C Mature
   YLR447C => YLR447C_mature  (Golgi)

8622. YLR450W_degradation_misfolding_c
   YLR450W_misfolding => YLR450W_subunit  (cytoplasm)

8623. r_YLR450W_subunit_degradation
   1331 H2O + 1331 ATP + YLR450W_subunit => 1331 H+ + 1331 phosphate + 51 L-glutamate + 25 L-methionine + 75 L-alanine + 29 L-glutamine + 1331 ADP + 44 L-aspartate + 54 L-glycine + 36 L-arginine + 55 L-asparagine + 97 L-serine + 18 L-cysteine + 20 L-histidine + 81 L-isoleucine + 41 L-proline + 61 L-threonine + 7 L-tryptophan + 42 L-tyrosine + 118 L-leucine + 57 L-lysine + 42 L-phenylalanine + 72 L-valine  (cytoplasm)

8624. YLR450W M8 GLNG Golgi N linked glycosylation I sec ManI complex
   6 H2O + YLR450W_M8 => 6 D-mannose + YLR450W_M8_M5  (Golgi)

8625. YLR450W M8 GLNG Golgi N linked glycosylation II sec ManII complex
   2 H2O + YLR450W_M8_M5 => 2 D-mannose + YLR450W_M8_M3  (Golgi)

8626. YLR450W M8 GLNG Golgi N linked glycosylation III sec GnTI complex
   2 UDP-N-acetyl-alpha-D-glucosamine + YLR450W_M8_M3 => 2 H+ + 2 UDP + YLR450W_M8_GNG_M3GNA3  (Golgi)

8627. YLR450W M8 GLNG Golgi N linked glycosylation II sec GnTII complex
   2 UDP-N-acetyl-alpha-D-glucosamine + YLR450W_M8_GNG_M3GNA3 => 2 H+ + 2 UDP + YLR450W_M8_GNG_M3GNA4  (Golgi)

8628. YLR450W M8 GLNG Golgi N linked glycosylation II sec GalT complex
   4 UDP-D-galactose + YLR450W_M8_GNG_M3GNA4 => 4 UDP + YLR450W_M8_GNG_M3GNA4G2  (Golgi)

8629. YLR450W M8 GLNG Golgi N linked glycosylation II sec SiaT complex
   4 CMP-N-acetylneuraminate + YLR450W_M8_GNG_M3GNA4G2 => 4 CMP + YLR450W_M8_GNG_M3GNA4G2S2  (Golgi)

8630. YLR450W_M8_GNG_M3GNA4G2S2 Mature
   YLR450W_M8_GNG_M3GNA4G2S2 => YLR450W_M8_GNG_M3GNA4G2S2_mature  (Golgi)

8631. YML004C folding into n
   YML004C_peptide => YML004C_folding  (nucleus)

8632. YML004C Misfolding
   YML004C_folding => YML004C_misfolding  (nucleus)

8633. YML004C Misfolding
   YML004C_misfolding => YML004C_subunit  (nucleus)

8634. YML008C folding into m
   YML008C_peptide => YML008C_folding  (mitochondrion)

8635. YML008C Misfolding
   YML008C_folding => YML008C_misfolding  (mitochondrion)

8636. YML008C Misfolding
   YML008C_misfolding => YML008C_subunit  (mitochondrion)

8637. YML042W folding into m
   YML042W_peptide => YML042W_folding  (mitochondrion)

8638. YML042W Misfolding
   YML042W_folding => YML042W_misfolding  (mitochondrion)

8639. YML042W Misfolding
   YML042W_misfolding => YML042W_subunit  (mitochondrion)

8640. YML054C folding into m
   YML054C_peptide => YML054C_folding  (mitochondrion)

8641. YML054C Misfolding
   YML054C_folding => YML054C_misfolding  (mitochondrion)

8642. YML054C Misfolding
   YML054C_misfolding => YML054C_subunit  (mitochondrion)

8643. YML059C ERAD misfold sec Kar2p complex
   42 H2O + 42 ATP + YML059C => 42 H+ + 42 phosphate + 42 ADP + YML059C_misf  (endoplasmic reticulum)

8644. YML059C_ERAD2B
   YML059C_misf => YML059C_misf_G1  (endoplasmic reticulum)

8645. YML059C_ER no real function3
   YML059C_misf_G1 => YML059C_misf_G2  (endoplasmic reticulum)

8646. YML059C_ER no real function4
   YML059C_misf_G2 => YML059C_misf_G3  (endoplasmic reticulum)

8647. YML059C_GPImisfoldII
   YML059C_misf_G3 => YML059C_misf_G4  (endoplasmic reticulum)

8648. YML059C sec Cue1p Ubc6p Ubc7p Hrd1p Hrd3p Der1p complex
   YML059C_misf_G4 => YML059C_misf_G5  (endoplasmic reticulum)

8649. YML059C_ERADM2_sec_Cue1p_Ubc6p_Ubc7p_Doa10p_complex
   YML059C_misf_G4 => YML059C_misf_G5  (endoplasmic reticulum)

8650. YML059C_cycle_accumulation
   YML059C_misf => YML059C_misf2  (endoplasmic reticulum)

8651. YML059C cycle accumulation sec acc kar2p complex
   420 H2O + 420 ATP + YML059C_misf2 => 420 H+ + 420 phosphate + 420 ADP + YML059C_misfolding_acc  (endoplasmic reticulum)

8652. YML059C ERAD sec Dsk2p Rad23p Uba1p complex
   YML059C_misf_G6 => YML059C_misfolding  (cytoplasm)

8653. YML059C_degradation_misfolding_c
   YML059C_misfolding => YML059C_subunit  (cytoplasm)

8654. r_YML059C_subunit_degradation
   2182 H2O + 2182 ATP + YML059C_subunit => 2182 H+ + 2182 phosphate + 85 L-glutamate + 38 L-methionine + 85 L-alanine + 60 L-glutamine + 2182 ADP + 79 L-aspartate + 95 L-glycine + 74 L-arginine + 100 L-asparagine + 203 L-serine + 10 L-cysteine + 50 L-histidine + 105 L-isoleucine + 78 L-proline + 119 L-threonine + 16 L-tryptophan + 57 L-tyrosine + 169 L-leucine + 94 L-lysine + 71 L-phenylalanine + 92 L-valine  (cytoplasm)

8655. YML059C_COPII_TransM_ERGL1B_sec_Sec12p_Sar1p_Sec23p_Sec24p_Bet1p_Bos1p_complex Pre budding complex forming for soluble proteins
   H2O + GTP + YML059C => H+ + phosphate + GDP + YML059C_COP_coated  (endoplasmic reticulum)

8656. YML059C Mature
   YML059C => YML059C_mature  (Golgi)

8657. YML075C_degradation_misfolding_c
   YML075C_misfolding => YML075C_subunit  (cytoplasm)

8658. r_YML075C_subunit_degradation
   1342 H2O + 1342 ATP + YML075C_subunit => 1342 H+ + 1342 phosphate + 55 L-glutamate + 24 L-methionine + 88 L-alanine + 25 L-glutamine + 1342 ADP + 47 L-aspartate + 59 L-glycine + 41 L-arginine + 49 L-asparagine + 99 L-serine + 17 L-cysteine + 18 L-histidine + 67 L-isoleucine + 36 L-proline + 63 L-threonine + 8 L-tryptophan + 32 L-tyrosine + 111 L-leucine + 62 L-lysine + 45 L-phenylalanine + 88 L-valine  (cytoplasm)

8659. YML075C M8 GLNG Golgi N linked glycosylation I sec ManI complex
   18 H2O + YML075C_M8 => 18 D-mannose + YML075C_M8_M5  (Golgi)

8660. YML075C M8 GLNG Golgi N linked glycosylation II sec ManII complex
   6 H2O + YML075C_M8_M5 => 6 D-mannose + YML075C_M8_M3  (Golgi)

8661. YML075C M8 GLNG Golgi N linked glycosylation III sec GnTI complex
   6 UDP-N-acetyl-alpha-D-glucosamine + YML075C_M8_M3 => 6 H+ + 6 UDP + YML075C_M8_GNG_M3GNA3  (Golgi)

8662. YML075C M8 GLNG Golgi N linked glycosylation II sec GnTII complex
   6 UDP-N-acetyl-alpha-D-glucosamine + YML075C_M8_GNG_M3GNA3 => 6 H+ + 6 UDP + YML075C_M8_GNG_M3GNA4  (Golgi)

8663. YML075C M8 GLNG Golgi N linked glycosylation II sec GalT complex
   12 UDP-D-galactose + YML075C_M8_GNG_M3GNA4 => 12 UDP + YML075C_M8_GNG_M3GNA4G2  (Golgi)

8664. YML075C M8 GLNG Golgi N linked glycosylation II sec SiaT complex
   12 CMP-N-acetylneuraminate + YML075C_M8_GNG_M3GNA4G2 => 12 CMP + YML075C_M8_GNG_M3GNA4G2S2  (Golgi)

8665. YML075C_M8_GNG_M3GNA4G2S2 Mature
   YML075C_M8_GNG_M3GNA4G2S2 => YML075C_M8_GNG_M3GNA4G2S2_mature  (Golgi)

8666. YML081C_A folding into m
   YML081C_A_peptide => YML081C_A_folding  (mitochondrion)

8667. YML081C_A Misfolding
   YML081C_A_folding => YML081C_A_misfolding  (mitochondrion)

8668. YML081C_A Misfolding
   YML081C_A_misfolding => YML081C_A_subunit  (mitochondrion)

8669. YML082W folding into n
   YML082W_peptide => YML082W_folding  (nucleus)

8670. YML082W Misfolding
   YML082W_folding => YML082W_misfolding  (nucleus)

8671. YML082W Misfolding
   YML082W_misfolding => YML082W_subunit  (nucleus)

8672. YML086C folding into m
   YML086C_peptide => YML086C_folding  (mitochondrion)

8673. YML086C Misfolding
   YML086C_folding => YML086C_misfolding  (mitochondrion)

8674. YML086C Misfolding
   YML086C_misfolding => YML086C_subunit  (mitochondrion)

8675. YML106W folding into n
   YML106W_peptide => YML106W_folding  (nucleus)

8676. YML106W Misfolding
   YML106W_folding => YML106W_misfolding  (nucleus)

8677. YML106W Misfolding
   YML106W_misfolding => YML106W_subunit  (nucleus)

8678. YML110C folding into m
   YML110C_peptide => YML110C_folding  (mitochondrion)

8679. YML110C Misfolding
   YML110C_folding => YML110C_misfolding  (mitochondrion)

8680. YML110C Misfolding
   YML110C_misfolding => YML110C_subunit  (mitochondrion)

8681. YML120C folding into m
   YML120C_peptide => YML120C_folding  (mitochondrion)

8682. YML120C Misfolding
   YML120C_folding => YML120C_misfolding  (mitochondrion)

8683. YML120C Misfolding
   YML120C_misfolding => YML120C_subunit  (mitochondrion)

8684. YML123C ERAD misfold sec Kar2p complex
   15 H2O + 15 ATP + YML123C => 15 H+ + 15 phosphate + 15 ADP + YML123C_misf  (endoplasmic reticulum)

8685. YML123C_ERAD2B
   YML123C_misf => YML123C_misf_G1  (endoplasmic reticulum)

8686. YML123C_ER no real function3
   YML123C_misf_G1 => YML123C_misf_G2  (endoplasmic reticulum)

8687. YML123C_ER no real function4
   YML123C_misf_G2 => YML123C_misf_G3  (endoplasmic reticulum)

8688. YML123C_GPImisfoldII
   YML123C_misf_G3 => YML123C_misf_G4  (endoplasmic reticulum)

8689. YML123C_Survaliancecplx formation of misfoled protein_Yos9p_Hrd3p_Hrd1p_Usa1p_Der1p
   YML123C_misf_G4 => YML123C_misf_G5  (endoplasmic reticulum)

8690. YML123C_cycle_accumulation
   YML123C_misf => YML123C_misf2  (endoplasmic reticulum)

8691. YML123C cycle accumulation sec acc kar2p complex
   150 H2O + 150 ATP + YML123C_misf2 => 150 H+ + 150 phosphate + 150 ADP + YML123C_misfolding_acc  (endoplasmic reticulum)

8692. YML123C ERAD sec Dsk2p Rad23p Uba1p complex
   YML123C_misf_G6 => YML123C_misfolding  (cytoplasm)

8693. YML123C_degradation_misfolding_c
   YML123C_misfolding => YML123C_subunit  (cytoplasm)

8694. r_YML123C_subunit_degradation
   763 H2O + 763 ATP + YML123C_subunit => 763 H+ + 763 phosphate + 28 L-glutamate + 14 L-methionine + 52 L-alanine + 20 L-glutamine + 763 ADP + 27 L-aspartate + 54 L-glycine + 20 L-arginine + 23 L-asparagine + 35 L-serine + 12 L-cysteine + 18 L-histidine + 54 L-isoleucine + 19 L-proline + 39 L-threonine + 9 L-tryptophan + 20 L-tyrosine + 58 L-leucine + 25 L-lysine + 30 L-phenylalanine + 31 L-valine  (cytoplasm)

8695. YML123C_COPII_TransM_ERGL1B_sec_Sec12p_Sar1p_Sec23p_Sec24p_Bet1p_Bos1p_complex Pre budding complex forming for soluble proteins
   H2O + GTP + YML123C => H+ + phosphate + GDP + YML123C_COP_coated  (endoplasmic reticulum)

8696. YML123C Mature
   YML123C => YML123C_mature  (Golgi)

8697. YML125C ERAD misfold sec Kar2p complex
   8 H2O + 8 ATP + YML125C => 8 H+ + 8 phosphate + 8 ADP + YML125C_misf  (endoplasmic reticulum)

8698. YML125C_ERAD2B
   YML125C_misf => YML125C_misf_G1  (endoplasmic reticulum)

8699. YML125C_ER no real function3
   YML125C_misf_G1 => YML125C_misf_G2  (endoplasmic reticulum)

8700. YML125C_ER no real function4
   YML125C_misf_G2 => YML125C_misf_G3  (endoplasmic reticulum)

8701. YML125C_GPImisfoldII
   YML125C_misf_G3 => YML125C_misf_G4  (endoplasmic reticulum)

8702. YML125C_Survaliancecplx formation of misfoled protein_Yos9p_Hrd3p_Hrd1p_Usa1p_Der1p
   YML125C_misf_G4 => YML125C_misf_G5  (endoplasmic reticulum)

8703. YML125C_cycle_accumulation
   YML125C_misf => YML125C_misf2  (endoplasmic reticulum)

8704. YML125C cycle accumulation sec acc kar2p complex
   80 H2O + 80 ATP + YML125C_misf2 => 80 H+ + 80 phosphate + 80 ADP + YML125C_misfolding_acc  (endoplasmic reticulum)

8705. YML125C ERAD sec Dsk2p Rad23p Uba1p complex
   YML125C_misf_G6 => YML125C_misfolding  (cytoplasm)

8706. YML125C_degradation_misfolding_c
   YML125C_misfolding => YML125C_subunit  (cytoplasm)

8707. r_YML125C_subunit_degradation
   378 H2O + 378 ATP + YML125C_subunit => 378 H+ + 378 phosphate + 17 L-glutamate + 6 L-methionine + 15 L-alanine + 7 L-glutamine + 378 ADP + 19 L-aspartate + 20 L-glycine + 13 L-arginine + 13 L-asparagine + 21 L-serine + L-cysteine + 6 L-histidine + 19 L-isoleucine + 14 L-proline + 15 L-threonine + 4 L-tryptophan + 19 L-tyrosine + 32 L-leucine + 18 L-lysine + 9 L-phenylalanine + 24 L-valine  (cytoplasm)

8708. YML125C_COPII_TransM_ERGL1B_sec_Sec12p_Sar1p_Sec23p_Sec24p_Bet1p_Bos1p_complex Pre budding complex forming for soluble proteins
   H2O + GTP + YML125C => H+ + phosphate + GDP + YML125C_COP_coated  (endoplasmic reticulum)

8709. YML125C Mature
   YML125C => YML125C_mature  (Golgi)

8710. YML126C folding into n
   YML126C_peptide => YML126C_folding  (nucleus)

8711. YML126C Misfolding
   YML126C_folding => YML126C_misfolding  (nucleus)

8712. YML126C Misfolding
   YML126C_misfolding => YML126C_subunit  (nucleus)

8713. YML130C_DSB_PDI_BIP_NEFS_complex Formation of folding complex with Kar2ATP and disulfide bond formation
   14.1 H2O + 14.1 ATP + YML130C => 14.1 H+ + 14.1 phosphate + 14.1 ADP + YML130C_Kar2ATPcplx  (endoplasmic reticulum)

8714. YML130C_degradation_misfolding_c
   YML130C_misfolding => YML130C_subunit  (cytoplasm)

8715. r_YML130C_subunit_degradation
   708 H2O + 708 ATP + YML130C_subunit => 708 H+ + 708 phosphate + 34 L-glutamate + 10 L-methionine + 27 L-alanine + 18 L-glutamine + 708 ADP + 43 L-aspartate + 23 L-glycine + 21 L-arginine + 49 L-asparagine + 35 L-serine + 13 L-cysteine + 6 L-histidine + 33 L-isoleucine + 14 L-proline + 33 L-threonine + 11 L-tryptophan + 21 L-tyrosine + 46 L-leucine + 45 L-lysine + 36 L-phenylalanine + 28 L-valine  (cytoplasm)

8716. YML130C DSB M8 GLNG Golgi N linked glycosylation I sec ManI complex
   27 H2O + YML130C_DSB_M8 => 27 D-mannose + YML130C_DSB_M8_M5  (Golgi)

8717. YML130C DSB M8 GLNG Golgi N linked glycosylation II sec ManII complex
   9 H2O + YML130C_DSB_M8_M5 => 9 D-mannose + YML130C_DSB_M8_M3  (Golgi)

8718. YML130C DSB M8 GLNG Golgi N linked glycosylation III sec GnTI complex
   9 UDP-N-acetyl-alpha-D-glucosamine + YML130C_DSB_M8_M3 => 9 H+ + 9 UDP + YML130C_DSB_M8_GNG_M3GNA3  (Golgi)

8719. YML130C DSB M8 GLNG Golgi N linked glycosylation II sec GnTII complex
   9 UDP-N-acetyl-alpha-D-glucosamine + YML130C_DSB_M8_GNG_M3GNA3 => 9 H+ + 9 UDP + YML130C_DSB_M8_GNG_M3GNA4  (Golgi)

8720. YML130C DSB M8 GLNG Golgi N linked glycosylation II sec GalT complex
   18 UDP-D-galactose + YML130C_DSB_M8_GNG_M3GNA4 => 18 UDP + YML130C_DSB_M8_GNG_M3GNA4G2  (Golgi)

8721. YML130C DSB M8 GLNG Golgi N linked glycosylation II sec SiaT complex
   18 CMP-N-acetylneuraminate + YML130C_DSB_M8_GNG_M3GNA4G2 => 18 CMP + YML130C_DSB_M8_GNG_M3GNA4G2S2  (Golgi)

8722. YML130C_DSB_M8_GNG_M3GNA4G2S2 Mature
   YML130C_DSB_M8_GNG_M3GNA4G2S2 => YML130C_DSB_M8_GNG_M3GNA4G2S2_mature  (Golgi)

8723. YMR006C_GPI_the luminal part of the protein is attached to a GPI anchor via a phosphoethanolaminethe luminal part of the protein is attached to a GPI anchor via a phosphoethanolamine_GPIR_complex
   6-O-2-O-((2-aminoethyl)phosphoryl)-alpha-D-mannosyl-(1-2)-{alpha-D-mannosyl-2-O-((2-aminoethyl)phosphoryl)-(1-2)-alpha-D-mannosyl-(1-6)-2-O-((2-aminoethyl)phosphoryl)-alpha-D-mannosyl-(1-4)-alpha-D-glucosaminyl}-O-acyl-1-phosphatidyl-1D-myo-inositol + YMR006C => H2O + YMR006C_GPI_G1  (endoplasmic reticulum)

8724. YMR006C_GPI_removal of the unsaturated acyl chain at the sn-2 position of diacylglycerol to form lyso-GPI_Per1p
   H2O + YMR006C_GPI_G2 => oleate + YMR006C_GPI_G3  (endoplasmic reticulum)

8725. YMR006C_GPI_C26 saturated acyl chain is transferred to the sn-2 position_Gup1p
   hexacosanoyl-CoA + YMR006C_GPI_G3 => H+ + CoA + YMR006C_GPI_G4  (endoplasmic reticulum)

8726. YMR006C_degradation_misfolding_c
   YMR006C_misfolding => YMR006C_subunit  (cytoplasm)

8727. r_YMR006C_subunit_degradation
   893 H2O + 893 ATP + YMR006C_subunit => 893 H+ + 893 phosphate + 25 L-glutamate + 14 L-methionine + 55 L-alanine + 12 L-glutamine + 893 ADP + 44 L-aspartate + 52 L-glycine + 17 L-arginine + 60 L-asparagine + 93 L-serine + 10 L-cysteine + 4 L-histidine + 35 L-isoleucine + 27 L-proline + 64 L-threonine + 11 L-tryptophan + 23 L-tyrosine + 59 L-leucine + 24 L-lysine + 29 L-phenylalanine + 30 L-valine  (cytoplasm)

8728. YMR006C GPI G6 M8 GLNG Golgi N linked glycosylation I sec ManI complex
   75 H2O + YMR006C_GPI_G6_M8 => 75 D-mannose + YMR006C_GPI_G6_M8_M5  (Golgi)

8729. YMR006C GPI G6 M8 GLNG Golgi N linked glycosylation II sec ManII complex
   25 H2O + YMR006C_GPI_G6_M8_M5 => 25 D-mannose + YMR006C_GPI_G6_M8_M3  (Golgi)

8730. YMR006C GPI G6 M8 GLNG Golgi N linked glycosylation III sec GnTI complex
   25 UDP-N-acetyl-alpha-D-glucosamine + YMR006C_GPI_G6_M8_M3 => 25 H+ + 25 UDP + YMR006C_GPI_G6_M8_GNG_M3GNA3  (Golgi)

8731. YMR006C GPI G6 M8 GLNG Golgi N linked glycosylation II sec GnTII complex
   25 UDP-N-acetyl-alpha-D-glucosamine + YMR006C_GPI_G6_M8_GNG_M3GNA3 => 25 H+ + 25 UDP + YMR006C_GPI_G6_M8_GNG_M3GNA4  (Golgi)

8732. YMR006C GPI G6 M8 GLNG Golgi N linked glycosylation II sec GalT complex
   50 UDP-D-galactose + YMR006C_GPI_G6_M8_GNG_M3GNA4 => 50 UDP + YMR006C_GPI_G6_M8_GNG_M3GNA4G2  (Golgi)

8733. YMR006C GPI G6 M8 GLNG Golgi N linked glycosylation II sec SiaT complex
   50 CMP-N-acetylneuraminate + YMR006C_GPI_G6_M8_GNG_M3GNA4G2 => 50 CMP + YMR006C_GPI_G6_M8_GNG_M3GNA4G2S2  (Golgi)

8734. YMR006C_GPI_G6_M8_GNG_M3GNA4G2S2 Mature
   YMR006C_GPI_G6_M8_GNG_M3GNA4G2S2 => YMR006C_GPI_G6_M8_GNG_M3GNA4G2S2_mature  (Golgi)

8735. YMR008C_GPI_the luminal part of the protein is attached to a GPI anchor via a phosphoethanolaminethe luminal part of the protein is attached to a GPI anchor via a phosphoethanolamine_GPIR_complex
   6-O-2-O-((2-aminoethyl)phosphoryl)-alpha-D-mannosyl-(1-2)-{alpha-D-mannosyl-2-O-((2-aminoethyl)phosphoryl)-(1-2)-alpha-D-mannosyl-(1-6)-2-O-((2-aminoethyl)phosphoryl)-alpha-D-mannosyl-(1-4)-alpha-D-glucosaminyl}-O-acyl-1-phosphatidyl-1D-myo-inositol + YMR008C => H2O + YMR008C_GPI_G1  (endoplasmic reticulum)

8736. YMR008C_GPI_removal of the unsaturated acyl chain at the sn-2 position of diacylglycerol to form lyso-GPI_Per1p
   H2O + YMR008C_GPI_G2 => oleate + YMR008C_GPI_G3  (endoplasmic reticulum)

8737. YMR008C_GPI_C26 saturated acyl chain is transferred to the sn-2 position_Gup1p
   hexacosanoyl-CoA + YMR008C_GPI_G3 => H+ + CoA + YMR008C_GPI_G4  (endoplasmic reticulum)

8738. YMR008C_degradation_misfolding_c
   YMR008C_misfolding => YMR008C_subunit  (cytoplasm)

8739. r_YMR008C_subunit_degradation
   834 H2O + 834 ATP + YMR008C_subunit => 834 H+ + 834 phosphate + 21 L-glutamate + 10 L-methionine + 56 L-alanine + 15 L-glutamine + 834 ADP + 47 L-aspartate + 51 L-glycine + 19 L-arginine + 60 L-asparagine + 71 L-serine + 9 L-cysteine + 6 L-histidine + 31 L-isoleucine + 24 L-proline + 46 L-threonine + 13 L-tryptophan + 19 L-tyrosine + 59 L-leucine + 21 L-lysine + 35 L-phenylalanine + 30 L-valine  (cytoplasm)

8740. YMR008C GPI G6 M8 GLNG Golgi N linked glycosylation I sec ManI complex
   57 H2O + YMR008C_GPI_G6_M8 => 57 D-mannose + YMR008C_GPI_G6_M8_M5  (Golgi)

8741. YMR008C GPI G6 M8 GLNG Golgi N linked glycosylation II sec ManII complex
   19 H2O + YMR008C_GPI_G6_M8_M5 => 19 D-mannose + YMR008C_GPI_G6_M8_M3  (Golgi)

8742. YMR008C GPI G6 M8 GLNG Golgi N linked glycosylation III sec GnTI complex
   19 UDP-N-acetyl-alpha-D-glucosamine + YMR008C_GPI_G6_M8_M3 => 19 H+ + 19 UDP + YMR008C_GPI_G6_M8_GNG_M3GNA3  (Golgi)

8743. YMR008C GPI G6 M8 GLNG Golgi N linked glycosylation II sec GnTII complex
   19 UDP-N-acetyl-alpha-D-glucosamine + YMR008C_GPI_G6_M8_GNG_M3GNA3 => 19 H+ + 19 UDP + YMR008C_GPI_G6_M8_GNG_M3GNA4  (Golgi)

8744. YMR008C GPI G6 M8 GLNG Golgi N linked glycosylation II sec GalT complex
   38 UDP-D-galactose + YMR008C_GPI_G6_M8_GNG_M3GNA4 => 38 UDP + YMR008C_GPI_G6_M8_GNG_M3GNA4G2  (Golgi)

8745. YMR008C GPI G6 M8 GLNG Golgi N linked glycosylation II sec SiaT complex
   38 CMP-N-acetylneuraminate + YMR008C_GPI_G6_M8_GNG_M3GNA4G2 => 38 CMP + YMR008C_GPI_G6_M8_GNG_M3GNA4G2S2  (Golgi)

8746. YMR008C_GPI_G6_M8_GNG_M3GNA4G2S2 Mature
   YMR008C_GPI_G6_M8_GNG_M3GNA4G2S2 => YMR008C_GPI_G6_M8_GNG_M3GNA4G2S2_mature  (Golgi)

8747. YMR011W_degradation_misfolding_c
   YMR011W_misfolding => YMR011W_subunit  (cytoplasm)

8748. r_YMR011W_subunit_degradation
   703 H2O + 703 ATP + YMR011W_subunit => 703 H+ + 703 phosphate + 24 L-glutamate + 21 L-methionine + 36 L-alanine + 15 L-glutamine + 703 ADP + 14 L-aspartate + 53 L-glycine + 20 L-arginine + 19 L-asparagine + 44 L-serine + 11 L-cysteine + 2 L-histidine + 48 L-isoleucine + 17 L-proline + 35 L-threonine + 10 L-tryptophan + 24 L-tyrosine + 37 L-leucine + 24 L-lysine + 43 L-phenylalanine + 45 L-valine  (cytoplasm)

8749. YMR011W M8 GLNG Golgi N linked glycosylation I sec ManI complex
   3 H2O + YMR011W_M8 => 3 D-mannose + YMR011W_M8_M5  (Golgi)

8750. YMR011W M8 GLNG Golgi N linked glycosylation II sec ManII complex
   H2O + YMR011W_M8_M5 => D-mannose + YMR011W_M8_M3  (Golgi)

8751. YMR011W M8 GLNG Golgi N linked glycosylation III sec GnTI complex
   UDP-N-acetyl-alpha-D-glucosamine + YMR011W_M8_M3 => H+ + UDP + YMR011W_M8_GNG_M3GNA3  (Golgi)

8752. YMR011W M8 GLNG Golgi N linked glycosylation II sec GnTII complex
   UDP-N-acetyl-alpha-D-glucosamine + YMR011W_M8_GNG_M3GNA3 => H+ + UDP + YMR011W_M8_GNG_M3GNA4  (Golgi)

8753. YMR011W M8 GLNG Golgi N linked glycosylation II sec GalT complex
   2 UDP-D-galactose + YMR011W_M8_GNG_M3GNA4 => 2 UDP + YMR011W_M8_GNG_M3GNA4G2  (Golgi)

8754. YMR011W M8 GLNG Golgi N linked glycosylation II sec SiaT complex
   2 CMP-N-acetylneuraminate + YMR011W_M8_GNG_M3GNA4G2 => 2 CMP + YMR011W_M8_GNG_M3GNA4G2S2  (Golgi)

8755. YMR011W_M8_GNG_M3GNA4G2S2 Mature
   YMR011W_M8_GNG_M3GNA4G2S2 => YMR011W_M8_GNG_M3GNA4G2S2_mature  (Golgi)

8756. YMR013C ERAD misfold sec Kar2p complex
   13 H2O + 13 ATP + YMR013C => 13 H+ + 13 phosphate + 13 ADP + YMR013C_misf  (endoplasmic reticulum)

8757. YMR013C_ERAD2B
   YMR013C_misf => YMR013C_misf_G1  (endoplasmic reticulum)

8758. YMR013C_ER no real function3
   YMR013C_misf_G1 => YMR013C_misf_G2  (endoplasmic reticulum)

8759. YMR013C_ER no real function4
   YMR013C_misf_G2 => YMR013C_misf_G3  (endoplasmic reticulum)

8760. YMR013C_GPImisfoldII
   YMR013C_misf_G3 => YMR013C_misf_G4  (endoplasmic reticulum)

8761. YMR013C sec Cue1p Ubc6p Ubc7p Hrd1p Hrd3p Der1p complex
   YMR013C_misf_G4 => YMR013C_misf_G5  (endoplasmic reticulum)

8762. YMR013C_ERADM2_sec_Cue1p_Ubc6p_Ubc7p_Doa10p_complex
   YMR013C_misf_G4 => YMR013C_misf_G5  (endoplasmic reticulum)

8763. YMR013C_cycle_accumulation
   YMR013C_misf => YMR013C_misf2  (endoplasmic reticulum)

8764. YMR013C cycle accumulation sec acc kar2p complex
   130 H2O + 130 ATP + YMR013C_misf2 => 130 H+ + 130 phosphate + 130 ADP + YMR013C_misfolding_acc  (endoplasmic reticulum)